Cardiolipin Biosynthesis CL(a-13:0/a-17:0/a-17:0/24:0) (SMP0366204)

Organism: Homo sapiens
Category: Metabolite Pathway / Metabolic

Reactions among these elements
1. Dihydroxyacetone phosphate + NADH => Glycerol 3-phosphate + NAD; catalysed by Glycerol-3-phosphate dehydrogenase [NAD(+)], cytoplasmic (GPD1)
2. Anteisotridecanoyl-CoA + Glycerol 3-phosphate => Coenzyme A + LysoPA(a-13:0/0:0); catalysed by Glycerol-3-phosphate acyltransferase (GPAM)
3. LysoPA(a-13:0/0:0) + Anteisoheptadecanoyl-CoA => PA(a-13:0/a-17:0) + Coenzyme A; catalysed by 1-Acyl-sn-glycerol-3-phosphate acyltransferase epsilon (AGPAT5)
4. Cytidine triphosphate + PA(a-13:0/a-17:0) => Pyrophosphate + CDP-DG(a-13:0/a-17:0); catalysed by Phosphatidate cytidylyltransferase 2 (CDS2)
5. CDP-DG(a-13:0/a-17:0) + Glycerol 3-phosphate => PGP(a-13:0/a-17:0) + Cytidine monophosphate; catalysed by CDP-diacylglycerol--glycerol-3-phosphate 3-phosphatidyltransferase, mitochondrial (PGS1)

Proteins
Glycerol-3-phosphate dehydrogenase [NAD(+)], cytoplasmic (GPD1, P21695); 1-Acyl-sn-glycerol-3-phosphate acyltransferase epsilon (AGPAT5, Q9NUQ2); Phosphatidate cytidylyltransferase 2 (CDS2, O95674); CDP-diacylglycerol--glycerol-3-phosphate 3-phosphatidyltransferase, mitochondrial (PGS1, Q32NB8); Phosphatidylglycerophosphatase and protein-tyrosine phosphatase 1 (PTPMT1, Q8WUK0); Cardiolipin synthase (CRLS1, Q9UJA2); Glycerol-3-phosphate acyltransferase

Genes in the diagram
GPAM

Metabolites
Anteisoheptadecanoyl-CoA; Anteisotridecanoyl-CoA; CDP-DG(a-13:0/a-17:0); Coenzyme A; Cytidine monophosphate; Cytidine triphosphate; Dihydroxyacetone phosphate; Glycerol 3-phosphate; Hydrogen Ion; LysoPA(a-13:0/0:0); NAD; NADH; PA(a-13:0/a-17:0); PG(16:0/16:0); PGP(a-13:0/a-17:0); Phosphate; Pyrophosphate; Water

Description
Cardiolipin (CL) is an important component of the inner mitochondrial membrane where it constitutes about 20% of the total lipid composition. It is essential for the optimal function of numerous enzymes that are involved in mitochondrial energy metabolism (Wikipedia). Cardiolipin biosynthesis occurs mainly in the mitochondria, but there also exists an alternative synthesis route for CDP-diacylglycerol that takes place in the endoplasmic reticulum. This second route may supplement this pathway. All membrane-localized enzymes are coloured dark green in the image. First, dihydroxyacetone phosphate (or glycerone phosphate) from glycolysis is used by the cytosolic enzyme glycerol-3-phosphate dehydrogenase [NAD(+)] to synthesize sn-glycerol 3-phosphate. Second, the mitochondrial outer membrane enzyme glycerol-3-phosphate acyltransferase esterifies an acyl-group to the sn-1 position of sn-glycerol 3-phosphate to form 1-acyl-sn-glycerol 3-phosphate (lysophosphatidic acid or LPA). Third, the enzyme 1-acyl-sn-glycerol-3-phosphate acyltransferase converts LPA into phosphatidic acid (PA or 1,2-diacyl-sn-glycerol 3-phosphate) by esterifying an acyl-group to the sn-2 position of the glycerol backbone. PA is then transferred to the inner mitochondrial membrane to continue cardiolipin synthesis. Fourth, magnesium-dependent phosphatidate cytidylyltransferase catalyzes the conversion of PA into CDP-diacylglycerol. Fifth, CDP-diacylglycerol--glycerol-3-phosphate 3-phosphatidyltransferase synthesizes phosphatidylglycerophosphate (PGP). Sixth, phosphatidylglycerophosphatase and protein-tyrosine phosphatase dephosphorylates PGP to form phosphatidylglycerol (PG). Last, cardiolipin synthase catalyzes the synthesis of cardiolipin by transferring a phosphatidyl group from a second CDP-diacylglycerol to PG. It requires a divalent metal cation cofactor.

References
PMID 16678169, PMID 21173190, PMID 22409430, PMID 16460752, PMID 24549054, PMID 7772607, PMID 14702039, PMID 17974005